Path2Models BMID000000142041: Glycosphingolipid biosynthesis - ganglio series
Organism: Streptococcus pneumoniae (strain AP200)
2 reactions and 1 gene.
The model assigns no subsystems; reactions are grouped by the KEGG pathway of their KEGG reaction, so a group may be only a fragment of its pathway. Arrows are two-way because the pipeline did not curate directions.

1. (N-Acetylneuraminyl)-galactosylglucosylceramide N-acetylgalactosaminyltransferase (MNXR56880_i), EC 2.4.1.165, 2.4.1.92
   H(+) + UDP + beta-D-GalNAc-(1->4)-[alpha-Neu5Ac-(2->3)]-beta-D-Gal-(1->4)-beta-D-Glc-(1<->1')-Cer ⇌ UDP-N-acetyl-alpha-D-galactosamine + alpha-N-acetylneuraminyl-(2->3)-alpha-D-galactosyl-(1->4)-beta-D-glucosyl-(1<->1)-ceramide  (intracellular)
   Genes: SPAP_0106

2. N-Acetyl-D-galactosaminyl-(N-acetylneuraminyl)-D-galactosyl-D- glucosylceramide N-acetylhexosaminohydrolase (MNXR59672_i), EC 3.2.1.52
   H2O + beta-D-GalNAc-(1->4)-[alpha-Neu5Ac-(2->3)]-beta-D-Gal-(1->4)-beta-D-Glc-(1<->1')-Cer ⇌ N-acetyl-D-galactosamine + alpha-N-acetylneuraminyl-(2->3)-alpha-D-galactosyl-(1->4)-beta-D-glucosyl-(1<->1)-ceramide  (intracellular)
   Genes: SPAP_0106